A KEGG organism pathway
Organism: Parvicella tangerina (Prokaryotes > Bacteria > Bacteroidota > Parvicella)
Projected from a reference pathway through KEGG orthologs, so not all of it need apply to this organism.
Only part of this genome's gene assignments is listed here. (part 1 of 5)

Reaction sequence 1
1) Acetyl-[acyl-carrier protein] + Malonyl-[acyl-carrier protein] <=> Acetoacetyl-[acp]. Acetyl-[acyl-carrier protein] + Malonyl-[acyl-carrier protein] <=> Acetoacetyl-[acp] + CO2 + Acyl-carrier protein (R04355, EC 2.3.1.179). Catalysed by 3-oxoacyl-[acyl-carrier-protein] synthase II: fabF (CRYO30217_02901).
2) Acetoacetyl-[acp] <=> (3R)-3-Hydroxybutanoyl-[acyl-carrier protein]. (3R)-3-Hydroxybutanoyl-[acyl-carrier protein] + NADP+ <=> Acetoacetyl-[acp] + NADPH + H+ (R04533, EC 1.1.1.100). Catalysed by 3-oxoacyl-[acyl-carrier protein] reductase: fabG_2 (CRYO30217_01291), baiA (CRYO30217_01620), actIII (CRYO30217_03088).
3) (3R)-3-Hydroxybutanoyl-[acyl-carrier protein] <=> But-2-enoyl-[acyl-carrier protein]. (3R)-3-Hydroxybutanoyl-[acyl-carrier protein] <=> But-2-enoyl-[acyl-carrier protein] + H2O (R04428, EC 4.2.1.59). Catalysed by UDP-3-O-[3-hydroxymyristoyl] N-acetylglucosamine deacetylase / 3-hydroxyacyl-[acyl-carrier-protein] dehydratase: lpxC (CRYO30217_03501).
4) But-2-enoyl-[acyl-carrier protein] <=> Butyryl-[acp]. Butyryl-[acp] + NAD+ <=> But-2-enoyl-[acyl-carrier protein] + NADH + H+ (R04429, EC 1.3.1.9). Catalysed by enoyl-[acyl-carrier protein] reductase I: fabI (CRYO30217_01826); enoyl-[acyl-carrier protein] reductase II: CRYO30217_02492. Alternatively: Butyryl-[acp] + NADP+ <=> But-2-enoyl-[acyl-carrier protein] + NADPH + H+ (R04430, EC 1.3.1.10). Catalysed by enoyl-[acyl-carrier protein] reductase I: fabI.
5) Butyryl-[acp] + Malonyl-[acyl-carrier protein] <=> 3-Oxohexanoyl-[acp]. Butyryl-[acp] + Malonyl-[acyl-carrier protein] <=> 3-Oxohexanoyl-[acp] + CO2 + Acyl-carrier protein (R04952, EC 2.3.1.179). Catalysed by 3-oxoacyl-[acyl-carrier-protein] synthase II: fabF.
6) 3-Oxohexanoyl-[acp] <=> (3R)-3-Hydroxyhexanoyl-[acyl-carrier protein]. (3R)-3-Hydroxyhexanoyl-[acyl-carrier protein] + NADP+ <=> 3-Oxohexanoyl-[acp] + NADPH + H+ (R04953, EC 1.1.1.100). Catalysed by 3-oxoacyl-[acyl-carrier protein] reductase: fabG_2, baiA, actIII.
7) (3R)-3-Hydroxyhexanoyl-[acyl-carrier protein] <=> trans-Hex-2-enoyl-[acp]. (3R)-3-Hydroxyhexanoyl-[acyl-carrier protein] <=> trans-Hex-2-enoyl-[acp] + H2O (R04954, EC 4.2.1.59). Catalysed by UDP-3-O-[3-hydroxymyristoyl] N-acetylglucosamine deacetylase / 3-hydroxyacyl-[acyl-carrier-protein] dehydratase: lpxC.
8) trans-Hex-2-enoyl-[acp] <=> Hexanoyl-[acp]. Hexanoyl-[acp] + NAD+ <=> trans-Hex-2-enoyl-[acp] + NADH + H+ (R04955, EC 1.3.1.9). Catalysed by enoyl-[acyl-carrier protein] reductase I: fabI; enoyl-[acyl-carrier protein] reductase II: CRYO30217_02492. Alternatively: Hexanoyl-[acp] + NADP+ <=> trans-Hex-2-enoyl-[acp] + NADPH + H+ (R04956, EC 1.3.1.10). Catalysed by enoyl-[acyl-carrier protein] reductase I: fabI.
9) Hexanoyl-[acp] + Malonyl-[acyl-carrier protein] <=> 3-Oxooctanoyl-[acp]. Hexanoyl-[acp] + Malonyl-[acyl-carrier protein] <=> 3-Oxooctanoyl-[acp] + CO2 + Acyl-carrier protein (R04957, EC 2.3.1.179). Catalysed by 3-oxoacyl-[acyl-carrier-protein] synthase II: fabF.
10) 3-Oxooctanoyl-[acp] <=> (3R)-3-Hydroxyoctanoyl-[acyl-carrier protein]. (3R)-3-Hydroxyoctanoyl-[acyl-carrier protein] + NADP+ <=> 3-Oxooctanoyl-[acp] + NADPH + H+ (R04536, EC 1.1.1.100). Catalysed by 3-oxoacyl-[acyl-carrier protein] reductase: fabG_2, baiA, actIII.
11) (3R)-3-Hydroxyoctanoyl-[acyl-carrier protein] <=> trans-Oct-2-enoyl-[acp]. (3R)-3-Hydroxyoctanoyl-[acyl-carrier protein] <=> trans-Oct-2-enoyl-[acp] + H2O (R04537, EC 4.2.1.59). Catalysed by UDP-3-O-[3-hydroxymyristoyl] N-acetylglucosamine deacetylase / 3-hydroxyacyl-[acyl-carrier-protein] dehydratase: lpxC.
12) trans-Oct-2-enoyl-[acp] <=> Octanoyl-[acp]. Octanoyl-[acp] + NAD+ <=> trans-Oct-2-enoyl-[acp] + NADH + H+ (R04958, EC 1.3.1.9). Catalysed by enoyl-[acyl-carrier protein] reductase I: fabI; enoyl-[acyl-carrier protein] reductase II: CRYO30217_02492. Alternatively: Octanoyl-[acp] + NADP+ <=> trans-Oct-2-enoyl-[acp] + NADPH + H+ (R04959, EC 1.3.1.10). Catalysed by enoyl-[acyl-carrier protein] reductase I: fabI.
13) Octanoyl-[acp] + Malonyl-[acyl-carrier protein] <=> 3-Oxodecanoyl-[acp]. Octanoyl-[acp] + Malonyl-[acyl-carrier protein] <=> 3-Oxodecanoyl-[acp] + CO2 + Acyl-carrier protein (R04960, EC 2.3.1.179). Catalysed by 3-oxoacyl-[acyl-carrier-protein] synthase II: fabF.
14) 3-Oxodecanoyl-[acp] <=> (3R)-3-Hydroxydecanoyl-[acyl-carrier protein]. (3R)-3-Hydroxydecanoyl-[acyl-carrier protein] + NADP+ <=> 3-Oxodecanoyl-[acp] + NADPH (R04534, EC 1.1.1.100). Catalysed by 3-oxoacyl-[acyl-carrier protein] reductase: fabG_2, baiA, actIII.
15) (3R)-3-Hydroxydecanoyl-[acyl-carrier protein] <=> trans-Dec-2-enoyl-[acp]. (3R)-3-Hydroxydecanoyl-[acyl-carrier protein] <=> trans-Dec-2-enoyl-[acp] + H2O (R04535, EC 4.2.1.59). Catalysed by UDP-3-O-[3-hydroxymyristoyl] N-acetylglucosamine deacetylase / 3-hydroxyacyl-[acyl-carrier-protein] dehydratase: lpxC.
16) trans-Dec-2-enoyl-[acp] <=> Decanoyl-[acp]. Decanoyl-[acp] + NAD+ <=> trans-Dec-2-enoyl-[acp] + NADH + H+ (R04961, EC 1.3.1.9). Catalysed by enoyl-[acyl-carrier protein] reductase I: fabI; enoyl-[acyl-carrier protein] reductase II: CRYO30217_02492. Alternatively: Decanoyl-[acp] + NADP+ <=> trans-Dec-2-enoyl-[acp] + NADPH + H+ (R04962, EC 1.3.1.10). Catalysed by enoyl-[acyl-carrier protein] reductase I: fabI.
17) Decanoyl-[acp] + Malonyl-[acyl-carrier protein] <=> 3-Oxododecanoyl-[acp]. Decanoyl-[acp] + Malonyl-[acyl-carrier protein] <=> 3-Oxododecanoyl-[acp] + CO2 + Acyl-carrier protein (R04963, EC 2.3.1.179). Catalysed by 3-oxoacyl-[acyl-carrier-protein] synthase II: fabF.
18) 3-Oxododecanoyl-[acp] <=> (3R)-3-Hydroxydodecanoyl-[acyl-carrier protein]. (3R)-3-Hydroxydodecanoyl-[acyl-carrier protein] + NADP+ <=> 3-Oxododecanoyl-[acp] + NADPH + H+ (R04964, EC 1.1.1.100). Catalysed by 3-oxoacyl-[acyl-carrier protein] reductase: fabG_2, baiA, actIII.
19) (3R)-3-Hydroxydodecanoyl-[acyl-carrier protein] <=> trans-Dodec-2-enoyl-[acp]. (3R)-3-Hydroxydodecanoyl-[acyl-carrier protein] <=> trans-Dodec-2-enoyl-[acp] + H2O (R04965, EC 4.2.1.59). Catalysed by UDP-3-O-[3-hydroxymyristoyl] N-acetylglucosamine deacetylase / 3-hydroxyacyl-[acyl-carrier-protein] dehydratase: lpxC.
20) trans-Dodec-2-enoyl-[acp] <=> Dodecanoyl-[acyl-carrier protein]. Dodecanoyl-[acyl-carrier protein] + NAD+ <=> trans-Dodec-2-enoyl-[acp] + NADH + H+ (R04724, EC 1.3.1.9). Catalysed by enoyl-[acyl-carrier protein] reductase I: fabI; enoyl-[acyl-carrier protein] reductase II: CRYO30217_02492. Alternatively: Dodecanoyl-[acyl-carrier protein] + NADP+ <=> trans-Dodec-2-enoyl-[acp] + NADPH + H+ (R04725, EC 1.3.1.10). Catalysed by enoyl-[acyl-carrier protein] reductase I: fabI.
21) Dodecanoyl-[acyl-carrier protein] + Malonyl-[acyl-carrier protein] <=> 3-Oxotetradecanoyl-[acp]. Dodecanoyl-[acyl-carrier protein] + Malonyl-[acyl-carrier protein] <=> 3-Oxotetradecanoyl-[acp] + CO2 + Acyl-carrier protein (R04726, EC 2.3.1.179). Catalysed by 3-oxoacyl-[acyl-carrier-protein] synthase II: fabF.
22) 3-Oxotetradecanoyl-[acp] <=> (3R)-3-Hydroxytetradecanoyl-[acyl-carrier protein]. (3R)-3-Hydroxytetradecanoyl-[acyl-carrier protein] + NADP+ <=> 3-Oxotetradecanoyl-[acp] + NADPH + H+ (R04566, EC 1.1.1.100). Catalysed by 3-oxoacyl-[acyl-carrier protein] reductase: fabG_2, baiA, actIII.
23) (3R)-3-Hydroxytetradecanoyl-[acyl-carrier protein] <=> trans-Tetradec-2-enoyl-[acp]. (3R)-3-Hydroxytetradecanoyl-[acyl-carrier protein] <=> trans-Tetradec-2-enoyl-[acp] + H2O (R04568, EC 4.2.1.59). Catalysed by UDP-3-O-[3-hydroxymyristoyl] N-acetylglucosamine deacetylase / 3-hydroxyacyl-[acyl-carrier-protein] dehydratase: lpxC.
24) trans-Tetradec-2-enoyl-[acp] <=> Tetradecanoyl-[acp]. Tetradecanoyl-[acp] + NAD+ <=> trans-Tetradec-2-enoyl-[acp] + NADH + H+ (R04966, EC 1.3.1.9). Catalysed by enoyl-[acyl-carrier protein] reductase I: fabI; enoyl-[acyl-carrier protein] reductase II: CRYO30217_02492. Alternatively: Tetradecanoyl-[acp] + NADP+ <=> trans-Tetradec-2-enoyl-[acp] + NADPH + H+ (R04967, EC 1.3.1.10). Catalysed by enoyl-[acyl-carrier protein] reductase I: fabI.
25) Tetradecanoyl-[acp] + Malonyl-[acyl-carrier protein] <=> 3-Oxohexadecanoyl-[acp]. Tetradecanoyl-[acp] + Malonyl-[acyl-carrier protein] <=> 3-Oxohexadecanoyl-[acp] + CO2 + Acyl-carrier protein (R04968, EC 2.3.1.179). Catalysed by 3-oxoacyl-[acyl-carrier-protein] synthase II: fabF.
26) 3-Oxohexadecanoyl-[acp] <=> (3R)-3-Hydroxypalmitoyl-[acyl-carrier protein]. (3R)-3-Hydroxypalmitoyl-[acyl-carrier protein] + NADP+ <=> 3-Oxohexadecanoyl-[acp] + NADPH + H+ (R04543, EC 1.1.1.100). Catalysed by 3-oxoacyl-[acyl-carrier protein] reductase: fabG_2, baiA, actIII.
27) (3R)-3-Hydroxypalmitoyl-[acyl-carrier protein] <=> trans-Hexadec-2-enoyl-[acp]. (3R)-3-Hydroxypalmitoyl-[acyl-carrier protein] <=> trans-Hexadec-2-enoyl-[acp] + H2O (R04544, EC 4.2.1.59). Catalysed by UDP-3-O-[3-hydroxymyristoyl] N-acetylglucosamine deacetylase / 3-hydroxyacyl-[acyl-carrier-protein] dehydratase: lpxC.
28) trans-Hexadec-2-enoyl-[acp] <=> Hexadecanoyl-[acp]. Hexadecanoyl-[acp] + NAD+ <=> trans-Hexadec-2-enoyl-[acp] + NADH + H+ (R04969, EC 1.3.1.9). Catalysed by enoyl-[acyl-carrier protein] reductase I: fabI; enoyl-[acyl-carrier protein] reductase II: CRYO30217_02492. Alternatively: Hexadecanoyl-[acp] + NADP+ <=> trans-Hexadec-2-enoyl-[acp] + NADPH + H+ (R04970, EC 1.3.1.10). Catalysed by enoyl-[acyl-carrier protein] reductase I: fabI.

Reaction sequence 2
1) Pyruvate <=> (S)-2-Acetolactate. (S)-2-Acetolactate + CO2 <=> 2 Pyruvate (R00226, EC 2.2.1.6). Catalysed by acetolactate synthase I/II/III large subunit: ilvB (CRYO30217_00371); acetolactate synthase I/III small subunit: ilvH (CRYO30217_00370).
2) (S)-2-Acetolactate <=> 3-Hydroxy-3-methyl-2-oxobutanoic acid (R05071, EC 1.1.1.86). Catalysed by ketol-acid reductoisomerase: ilvC (CRYO30217_00369).
3) 3-Hydroxy-3-methyl-2-oxobutanoic acid => (R)-2,3-Dihydroxy-3-methylbutanoate. (R)-2,3-Dihydroxy-3-methylbutanoate + NADP+ <=> 3-Hydroxy-3-methyl-2-oxobutanoic acid + NADPH + H+ (R04440, EC 1.1.1.86). Catalysed by ketol-acid reductoisomerase: ilvC.
* Alternative to steps 2-3: (S)-2-Acetolactate => (R)-2,3-Dihydroxy-3-methylbutanoate. (R)-2,3-Dihydroxy-3-methylbutanoate + NADP+ <=> (S)-2-Acetolactate + NADPH + H+ (R04439, EC 1.1.1.86). Catalysed by ketol-acid reductoisomerase: ilvC.
4) (R)-2,3-Dihydroxy-3-methylbutanoate <=> 3-Methyl-2-oxobutanoic acid. (R)-2,3-Dihydroxy-3-methylbutanoate <=> 3-Methyl-2-oxobutanoic acid + H2O (R04441, EC 4.2.1.9). Catalysed by dihydroxy-acid dehydratase: ilvD (CRYO30217_00372).
5) 3-Methyl-2-oxobutanoic acid <=> L-Valine. L-Valine + 2-Oxoglutarate <=> 3-Methyl-2-oxobutanoic acid + L-Glutamate (R01214, EC 2.6.1.42). Catalysed by branched-chain amino acid aminotransferase: ilvE (CRYO30217_00373), ilvK (CRYO30217_01105).
6) New starting compound: 2-Oxobutanoate <=> (S)-2-Aceto-2-hydroxybutanoate. Pyruvate + 2-Oxobutanoate <=> (S)-2-Aceto-2-hydroxybutanoate + CO2 (R08648, EC 2.2.1.6). Catalysed by acetolactate synthase I/II/III large subunit: ilvB; acetolactate synthase I/III small subunit: ilvH.
7) (S)-2-Aceto-2-hydroxybutanoate <=> (R)-3-Hydroxy-3-methyl-2-oxopentanoate (R05069, EC 1.1.1.86). Catalysed by ketol-acid reductoisomerase: ilvC.
8) (R)-3-Hydroxy-3-methyl-2-oxopentanoate => (R)-2,3-Dihydroxy-3-methylpentanoate. (R)-2,3-Dihydroxy-3-methylpentanoate + NADP+ <=> (R)-3-Hydroxy-3-methyl-2-oxopentanoate + NADPH + H+ (R05068, EC 1.1.1.86). Catalysed by ketol-acid reductoisomerase: ilvC.
9) (R)-2,3-Dihydroxy-3-methylpentanoate <=> (S)-3-Methyl-2-oxopentanoic acid. (R)-2,3-Dihydroxy-3-methylpentanoate <=> (S)-3-Methyl-2-oxopentanoic acid + H2O (R05070, EC 4.2.1.9). Catalysed by dihydroxy-acid dehydratase: ilvD.
10) (S)-3-Methyl-2-oxopentanoic acid <=> L-Isoleucine. L-Isoleucine + 2-Oxoglutarate <=> (S)-3-Methyl-2-oxopentanoic acid + L-Glutamate (R02199, EC 2.6.1.42). Catalysed by branched-chain amino acid aminotransferase: ilvE, ilvK.

Reaction sequence 3
1) 5-Phospho-alpha-D-ribose 1-diphosphate + L-Glutamine <=> 5-Phosphoribosylamine. 5-Phosphoribosylamine + Diphosphate + L-Glutamate <=> L-Glutamine + 5-Phospho-alpha-D-ribose 1-diphosphate + H2O (R01072, EC 2.4.2.14). Catalysed by amidophosphoribosyltransferase: purF (CRYO30217_03330).
2) 5-Phosphoribosylamine <=> 5'-Phosphoribosylglycinamide. ATP + 5-Phosphoribosylamine + Glycine <=> ADP + Orthophosphate + 5'-Phosphoribosylglycinamide (R04144, EC 6.3.4.13). Catalysed by phosphoribosylamine---glycine ligase: purD (CRYO30217_01075).
3) 5'-Phosphoribosylglycinamide <=> 5'-Phosphoribosyl-N-formylglycinamide. 10-Formyltetrahydrofolate + 5'-Phosphoribosylglycinamide <=> Tetrahydrofolate + 5'-Phosphoribosyl-N-formylglycinamide (R04325, EC 2.1.2.2). Catalysed by phosphoribosylglycinamide formyltransferase 1: purN (CRYO30217_00448).
4) 5'-Phosphoribosyl-N-formylglycinamide <=> 2-(Formamido)-N1-(5'-phosphoribosyl)acetamidine. ATP + 5'-Phosphoribosyl-N-formylglycinamide + L-Glutamine + H2O <=> ADP + Orthophosphate + 2-(Formamido)-N1-(5'-phosphoribosyl)acetamidine + L-Glutamate (R04463, EC 6.3.5.3). Catalysed by phosphoribosylformylglycinamidine synthase subunit PurS: purS (CRYO30217_01088); phosphoribosylformylglycinamidine synthase subunit PurQ / glutaminase: purQ (CRYO30217_00707); phosphoribosylformylglycinamidine synthase subunit PurL: purL (CRYO30217_03177).
5) 2-(Formamido)-N1-(5'-phosphoribosyl)acetamidine <=> Aminoimidazole ribotide. ATP + 2-(Formamido)-N1-(5'-phosphoribosyl)acetamidine <=> ADP + Orthophosphate + Aminoimidazole ribotide (R04208, EC 6.3.3.1). Catalysed by phosphoribosylformylglycinamidine cyclo-ligase: purM (CRYO30217_00579).
6) Aminoimidazole ribotide <=> 5-Carboxyamino-1-(5-phospho-D-ribosyl)imidazole. ATP + Aminoimidazole ribotide + HCO3- <=> ADP + Orthophosphate + 5-Carboxyamino-1-(5-phospho-D-ribosyl)imidazole (R07404, EC 6.3.4.18). Catalysed by 5-(carboxyamino)imidazole ribonucleotide synthase: purK (CRYO30217_01229).
7) 5-Carboxyamino-1-(5-phospho-D-ribosyl)imidazole <=> 1-(5-Phospho-D-ribosyl)-5-amino-4-imidazolecarboxylate (R07405, EC 5.4.99.18). Catalysed by 5-(carboxyamino)imidazole ribonucleotide mutase: purE (CRYO30217_01230).
8) 1-(5-Phospho-D-ribosyl)-5-amino-4-imidazolecarboxylate <=> 1-(5'-Phosphoribosyl)-5-amino-4-(N-succinocarboxamide)-imidazole. ATP + 1-(5-Phospho-D-ribosyl)-5-amino-4-imidazolecarboxylate + L-Aspartate <=> ADP + Orthophosphate + 1-(5'-Phosphoribosyl)-5-amino-4-(N-succinocarboxamide)-imidazole (R04591, EC 6.3.2.6). Catalysed by phosphoribosylaminoimidazole-succinocarboxamide synthase: purC (CRYO30217_01147).
9) 1-(5'-Phosphoribosyl)-5-amino-4-(N-succinocarboxamide)-imidazole <=> 1-(5'-Phosphoribosyl)-5-amino-4-imidazolecarboxamide. 1-(5'-Phosphoribosyl)-5-amino-4-(N-succinocarboxamide)-imidazole <=> Fumarate + 1-(5'-Phosphoribosyl)-5-amino-4-imidazolecarboxamide (R04559, EC 4.3.2.2). Catalysed by adenylosuccinate lyase: purB (CRYO30217_02720).
10) 1-(5'-Phosphoribosyl)-5-amino-4-imidazolecarboxamide <=> 1-(5'-Phosphoribosyl)-5-formamido-4-imidazolecarboxamide. 10-Formyltetrahydrofolate + 1-(5'-Phosphoribosyl)-5-amino-4-imidazolecarboxamide <=> Tetrahydrofolate + 1-(5'-Phosphoribosyl)-5-formamido-4-imidazolecarboxamide (R04560, EC 2.1.2.3). Catalysed by phosphoribosylaminoimidazolecarboxamide formyltransferase / IMP cyclohydrolase: purH (CRYO30217_02417).
11) 1-(5'-Phosphoribosyl)-5-formamido-4-imidazolecarboxamide <=> IMP. IMP + H2O <=> 1-(5'-Phosphoribosyl)-5-formamido-4-imidazolecarboxamide (R01127, EC 3.5.4.10). Catalysed by phosphoribosylaminoimidazolecarboxamide formyltransferase / IMP cyclohydrolase: purH.

Reaction sequence 4
1) 5-Phospho-alpha-D-ribose 1-diphosphate <=> 1-(5-Phospho-D-ribosyl)-ATP. 1-(5-Phospho-D-ribosyl)-ATP + Diphosphate <=> ATP + 5-Phospho-alpha-D-ribose 1-diphosphate (R01071, EC 2.4.2.17). Catalysed by ATP phosphoribosyltransferase: hisG (CRYO30217_01602).
2) 1-(5-Phospho-D-ribosyl)-ATP <=> Phosphoribosyl-AMP. 1-(5-Phospho-D-ribosyl)-ATP + H2O <=> Phosphoribosyl-AMP + Diphosphate (R04035, EC 3.6.1.31). Catalysed by phosphoribosyl-AMP cyclohydrolase / phosphoribosyl-ATP pyrophosphohydrolase: hisI (CRYO30217_01595).
3) Phosphoribosyl-AMP <=> 5-(5-Phospho-D-ribosylaminoformimino)-1-(5-phosphoribosyl)-imidazole-4-carboxamide. Phosphoribosyl-AMP + H2O <=> 5-(5-Phospho-D-ribosylaminoformimino)-1-(5-phosphoribosyl)-imidazole-4-carboxamide (R04037, EC 3.5.4.19). Catalysed by phosphoribosyl-AMP cyclohydrolase / phosphoribosyl-ATP pyrophosphohydrolase: hisI.
4) 5-(5-Phospho-D-ribosylaminoformimino)-1-(5-phosphoribosyl)-imidazole-4-carboxamide <=> N-(5'-Phospho-D-1'-ribulosylformimino)-5-amino-1-(5''-phospho-D-ribosyl)-4-imidazolecarboxamide (R04640, EC 5.3.1.16). Catalysed by phosphoribosylformimino-5-aminoimidazole carboxamide ribotide isomerase: hisA (CRYO30217_01597).
5) N-(5'-Phospho-D-1'-ribulosylformimino)-5-amino-1-(5''-phospho-D-ribosyl)-4-imidazolecarboxamide <=> D-erythro-1-(Imidazol-4-yl)glycerol 3-phosphate. N-(5'-Phospho-D-1'-ribulosylformimino)-5-amino-1-(5''-phospho-D-ribosyl)-4-imidazolecarboxamide + L-Glutamine <=> D-erythro-1-(Imidazol-4-yl)glycerol 3-phosphate + 1-(5'-Phosphoribosyl)-5-amino-4-imidazolecarboxamide + L-Glutamate (R04558, EC 4.3.2.10). Catalysed by imidazole glycerol-phosphate synthase subunit HisF: hisF (CRYO30217_01596); imidazole glycerol-phosphate synthase subunit HisH: hisH (CRYO30217_01598).
6) D-erythro-1-(Imidazol-4-yl)glycerol 3-phosphate <=> 3-(Imidazol-4-yl)-2-oxopropyl phosphate. D-erythro-1-(Imidazol-4-yl)glycerol 3-phosphate <=> 3-(Imidazol-4-yl)-2-oxopropyl phosphate + H2O (R03457, EC 4.2.1.19). Catalysed by imidazoleglycerol-phosphate dehydratase / histidinol-phosphatase: hisB (CRYO30217_01599).
7) 3-(Imidazol-4-yl)-2-oxopropyl phosphate <=> L-Histidinol phosphate. L-Histidinol phosphate + 2-Oxoglutarate <=> 3-(Imidazol-4-yl)-2-oxopropyl phosphate + L-Glutamate (R03243, EC 2.6.1.9). Catalysed by histidinol-phosphate aminotransferase: hisC (CRYO30217_01600).
8) L-Histidinol phosphate <=> L-Histidinol. L-Histidinol phosphate + H2O <=> L-Histidinol + Orthophosphate (R03013, EC 3.1.3.15). Catalysed by imidazoleglycerol-phosphate dehydratase / histidinol-phosphatase: hisB.
9) L-Histidinol <=> L-Histidinal. L-Histidinol + NAD+ <=> L-Histidinal + NADH + H+ (R03012, EC 1.1.1.23). Catalysed by histidinol dehydrogenase: hisD (CRYO30217_01601).
10) L-Histidinal <=> L-Histidine. L-Histidinal + H2O + NAD+ <=> L-Histidine + NADH + H+ (R01163, EC 1.1.1.23). Catalysed by histidinol dehydrogenase: hisD.

Reaction sequence 5
1) ADP <=> dADP. dADP + Thioredoxin disulfide + H2O <=> Thioredoxin + ADP (R02017, EC 1.17.4.1). Catalysed by ribonucleoside-diphosphate reductase alpha chain: nrdA (CRYO30217_03133); ribonucleoside-diphosphate reductase beta chain: nrdB (CRYO30217_03134).
2) dADP <=> dATP. ATP + dADP <=> ADP + dATP (R01137, EC 2.7.4.6). Catalysed by nucleoside-diphosphate kinase: ndk (CRYO30217_00804).
3) New starting compound: GDP <=> dGDP. dGDP + Thioredoxin disulfide + H2O <=> GDP + Thioredoxin (R02019, EC 1.17.4.1). Catalysed by ribonucleoside-diphosphate reductase alpha chain: nrdA; ribonucleoside-diphosphate reductase beta chain: nrdB.
4) dGDP <=> dGTP. ATP + dGDP <=> ADP + dGTP (R01857, EC 2.7.4.6). Catalysed by nucleoside-diphosphate kinase: ndk.
5) New starting compound: CDP <=> dCDP. dCDP + Thioredoxin disulfide + H2O <=> Thioredoxin + CDP (R02024, EC 1.17.4.1). Catalysed by ribonucleoside-diphosphate reductase alpha chain: nrdA; ribonucleoside-diphosphate reductase beta chain: nrdB.
6) dCDP <=> dCTP. ATP + dCDP <=> ADP + dCTP (R02326, EC 2.7.4.6). Catalysed by nucleoside-diphosphate kinase: ndk.
7) New starting compound: UDP <=> dUDP. dUDP + Thioredoxin disulfide + H2O <=> Thioredoxin + UDP (R02018, EC 1.17.4.1). Catalysed by ribonucleoside-diphosphate reductase alpha chain: nrdA; ribonucleoside-diphosphate reductase beta chain: nrdB.
8) dUDP <=> dUTP. ATP + dUDP <=> ADP + dUTP (R02331, EC 2.7.4.6). Catalysed by nucleoside-diphosphate kinase: ndk.

Reaction sequence 6
1) Oxaloacetate <=> Phosphoenolpyruvate. ATP + Oxaloacetate <=> ADP + Phosphoenolpyruvate + CO2 (R00341, EC 4.1.1.49). Catalysed by phosphoenolpyruvate carboxykinase (ATP): pckA (CRYO30217_00946).
2) Phosphoenolpyruvate <=> 2-Phospho-D-glycerate. 2-Phospho-D-glycerate <=> Phosphoenolpyruvate + H2O (R00658, EC 4.2.1.11). Catalysed by enolase 1/2/3: eno (CRYO30217_00884).
3) 2-Phospho-D-glycerate <=> 3-Phospho-D-glycerate (R01518, EC 5.4.2.12). Catalysed by 2,3-bisphosphoglycerate-independent phosphoglycerate mutase: gpmI (CRYO30217_03506).
4) 3-Phospho-D-glycerate <=> 3-Phospho-D-glyceroyl phosphate. ATP + 3-Phospho-D-glycerate <=> ADP + 3-Phospho-D-glyceroyl phosphate (R01512, EC 2.7.2.3). Catalysed by phosphoglycerate kinase: pgk (CRYO30217_02181).
5) 3-Phospho-D-glyceroyl phosphate <=> D-Glyceraldehyde 3-phosphate. D-Glyceraldehyde 3-phosphate + Orthophosphate + NAD+ <=> 3-Phospho-D-glyceroyl phosphate + NADH + H+ (R01061, EC 1.2.1.12). Catalysed by glyceraldehyde 3-phosphate dehydrogenase (phosphorylating): gap (CRYO30217_02484), gap2 (CRYO30217_02555).
6) D-Glyceraldehyde 3-phosphate <=> Glycerone phosphate (R01015, EC 5.3.1.1). Catalysed by triosephosphate isomerase (TIM): tpiA (CRYO30217_02470).
7) Glycerone phosphate + D-Glyceraldehyde 3-phosphate <=> D-Fructose 1,6-bisphosphate. D-Fructose 1,6-bisphosphate <=> Glycerone phosphate + D-Glyceraldehyde 3-phosphate (R01068, EC 4.1.2.13). Catalysed by fructose-bisphosphate aldolase, class I: fbaB (CRYO30217_00667).
8) D-Fructose 1,6-bisphosphate <=> D-Fructose 6-phosphate. D-Fructose 1,6-bisphosphate + H2O <=> D-Fructose 6-phosphate + Orthophosphate (R00762, EC 3.1.3.11). Catalysed by fructose-1,6-bisphosphatase I: fbp (CRYO30217_00049).

Reaction sequence 7
1) Oxaloacetate + Acetyl-CoA <=> Citrate. Citrate + CoA <=> Acetyl-CoA + H2O + Oxaloacetate (R00351, EC 2.3.3.1). Catalysed by citrate synthase: gltA2 (CRYO30217_01829).
2) Citrate <=> Isocitrate. Citrate <=> cis-Aconitate + H2O (R01325, EC 4.2.1.3). Catalysed by aconitate hydratase: acn (CRYO30217_01641). Then: Isocitrate <=> cis-Aconitate + H2O (R01900, EC 4.2.1.3). Catalysed by aconitate hydratase: acn. Alternatively: Citrate <=> Isocitrate (R01324, EC 4.2.1.3). Catalysed by aconitate hydratase: acn.
3) Isocitrate <=> 2-Oxoglutarate. Isocitrate + NADP+ <=> Oxalosuccinate + NADPH + H+ (R01899, EC 1.1.1.42). Catalysed by isocitrate dehydrogenase: icd2 (CRYO30217_03179). Then: Oxalosuccinate <=> 2-Oxoglutarate + CO2 (R00268, EC 1.1.1.42). Catalysed by isocitrate dehydrogenase: icd2. Alternatively: Isocitrate + NADP+ <=> 2-Oxoglutarate + CO2 + NADPH + H+ (R00267, EC 1.1.1.42). Catalysed by isocitrate dehydrogenase: icd2.

Reaction sequence 8
1) Chorismate <=> Anthranilate. Chorismate + Ammonia <=> Anthranilate + Pyruvate + H2O (R00985, EC 4.1.3.27). Catalysed by anthranilate synthase component I: trpE (CRYO30217_02325); anthranilate synthase component II: pabA_1 (CRYO30217_01914), pabA_2 (CRYO30217_02326). Alternatively: Chorismate + L-Glutamine <=> Anthranilate + Pyruvate + L-Glutamate (R00986, EC 4.1.3.27). Catalysed by anthranilate synthase component I: trpE; anthranilate synthase component II: pabA_1, pabA_2.
2) Anthranilate <=> N-(5-Phospho-D-ribosyl)anthranilate. N-(5-Phospho-D-ribosyl)anthranilate + Diphosphate <=> Anthranilate + 5-Phospho-alpha-D-ribose 1-diphosphate (R01073, EC 2.4.2.18). Catalysed by anthranilate phosphoribosyltransferase: trpD (CRYO30217_02327).
3) N-(5-Phospho-D-ribosyl)anthranilate <=> 1-(2-Carboxyphenylamino)-1-deoxy-D-ribulose 5-phosphate (R03509, EC 5.3.1.24). Catalysed by phosphoribosylanthranilate isomerase: trpF (CRYO30217_02329).
4) 1-(2-Carboxyphenylamino)-1-deoxy-D-ribulose 5-phosphate <=> Indoleglycerol phosphate. 1-(2-Carboxyphenylamino)-1-deoxy-D-ribulose 5-phosphate <=> Indoleglycerol phosphate + CO2 + H2O (R03508, EC 4.1.1.48). Catalysed by indole-3-glycerol phosphate synthase: trpC (CRYO30217_02328).
5) Indoleglycerol phosphate <=> L-Tryptophan. L-Serine + Indoleglycerol phosphate <=> L-Tryptophan + D-Glyceraldehyde 3-phosphate + H2O (R02722, EC 4.2.1.20). Catalysed by tryptophan synthase alpha chain: trpA (CRYO30217_02331); tryptophan synthase beta chain: trpB (CRYO30217_02330).

Reaction sequence 9
1) IMP <=> Xanthosine 5'-phosphate. IMP + NAD+ + H2O <=> Xanthosine 5'-phosphate + NADH + H+ (R01130, EC 1.1.1.205). Catalysed by IMP dehydrogenase: guaB (CRYO30217_01184).
2) Xanthosine 5'-phosphate <=> GMP. ATP + Xanthosine 5'-phosphate + Ammonia <=> AMP + Diphosphate + GMP (R01230, EC 6.3.5.2). Catalysed by GMP synthase (glutamine-hydrolysing): guaA_2 (CRYO30217_01388). Alternatively: ATP + Xanthosine 5'-phosphate + L-Glutamine + H2O <=> AMP + Diphosphate + GMP + L-Glutamate (R01231, EC 6.3.5.2). Catalysed by GMP synthase (glutamine-hydrolysing): guaA_2.
3) GMP <=> GDP. ATP + GMP <=> ADP + GDP (R00332, EC 2.7.4.8). Catalysed by guanylate kinase: gmk (CRYO30217_01234).
4) GDP <=> GTP. ATP + GDP <=> ADP + GTP (R00330, EC 2.7.4.6). Catalysed by nucleoside-diphosphate kinase: ndk.

Reaction sequence 10
1) UMP <=> UDP. ATP + UMP <=> ADP + UDP (R00158, EC 2.7.4.22). Catalysed by uridylate kinase: pyrH (CRYO30217_03189).
2) UDP <=> UTP. ATP + UDP <=> ADP + UTP (R00156, EC 2.7.4.6). Catalysed by nucleoside-diphosphate kinase: ndk.
3) UTP <=> CTP. ATP + UTP + Ammonia <=> ADP + Orthophosphate + CTP (R00571, EC 6.3.4.2). Catalysed by CTP synthase: pyrG (CRYO30217_01770). Alternatively: ATP + UTP + L-Glutamine + H2O <=> ADP + Orthophosphate + CTP + L-Glutamate (R00573, EC 6.3.4.2). Catalysed by CTP synthase: pyrG.
4) CTP <=> CDP. ATP + CDP <=> ADP + CTP (R00570, EC 2.7.4.6). Catalysed by nucleoside-diphosphate kinase: ndk.

Reaction sequence 11
1) 2-Oxoglutarate + Enzyme N6-(lipoyl)lysine => [Dihydrolipoyllysine-residue succinyltransferase] S-succinyldihydrolipoyllysine. 2-Oxoglutarate + Thiamin diphosphate <=> 3-Carboxy-1-hydroxypropyl-ThPP + CO2 (R00621, EC 1.2.4.2). Catalysed by 2-oxoglutarate dehydrogenase E1 component: sucA (CRYO30217_03377). Then: 3-Carboxy-1-hydroxypropyl-ThPP + Enzyme N6-(lipoyl)lysine <=> [Dihydrolipoyllysine-residue succinyltransferase] S-succinyldihydrolipoyllysine + Thiamin diphosphate (R03316, EC 1.2.4.2). Catalysed by 2-oxoglutarate dehydrogenase E1 component: sucA. Alternatively: 2-Oxoglutarate + Enzyme N6-(lipoyl)lysine <=> [Dihydrolipoyllysine-residue succinyltransferase] S-succinyldihydrolipoyllysine + CO2 (R01700, EC 1.2.4.2). Catalysed by 2-oxoglutarate dehydrogenase E1 component: sucA.
2) [Dihydrolipoyllysine-residue succinyltransferase] S-succinyldihydrolipoyllysine => Succinyl-CoA + Enzyme N6-(dihydrolipoyl)lysine. Succinyl-CoA + Enzyme N6-(dihydrolipoyl)lysine <=> CoA + [Dihydrolipoyllysine-residue succinyltransferase] S-succinyldihydrolipoyllysine (R02570, EC 2.3.1.61). Catalysed by 2-oxoglutarate dehydrogenase E2 component (dihydrolipoamide succinyltransferase): aceF (CRYO30217_02521), sucB (CRYO30217_03376).
3) Enzyme N6-(dihydrolipoyl)lysine <=> Enzyme N6-(lipoyl)lysine. Enzyme N6-(dihydrolipoyl)lysine + NAD+ <=> Enzyme N6-(lipoyl)lysine + NADH + H+ (R07618, EC 1.8.1.4). Catalysed by dihydrolipoyl dehydrogenase: lpd_1 (CRYO30217_02253), lpd_2 (CRYO30217_03013).
4) Succinyl-CoA <=> Succinate. ATP + Succinate + CoA <=> ADP + Orthophosphate + Succinyl-CoA (R00405, EC 6.2.1.5). Catalysed by succinyl-CoA synthetase alpha subunit: sucD (CRYO30217_01149); succinyl-CoA synthetase beta subunit: sucC (CRYO30217_01881).
5) Succinate <=> Fumarate. Quinone + Succinate <=> Hydroquinone + Fumarate (R02164, EC 1.3.5.1). Catalysed by succinate dehydrogenase flavoprotein subunit: frdA (CRYO30217_02955); succinate dehydrogenase iron-sulfur subunit: frdB (CRYO30217_02957).
6) Fumarate <=> (S)-Malate. (S)-Malate <=> Fumarate + H2O (R01082, EC 4.2.1.2). Catalysed by fumarate hydratase, class II: fumC (CRYO30217_00639).
7) (S)-Malate <=> Oxaloacetate. (S)-Malate + NAD+ <=> Oxaloacetate + NADH + H+ (R00342, EC 1.1.1.37). Catalysed by malate dehydrogenase: mdh (CRYO30217_00574).

Reaction sequence 12
1) D-Fructose 6-phosphate + D-Glyceraldehyde 3-phosphate <=> D-Erythrose 4-phosphate + D-Xylulose 5-phosphate (R01067, EC 2.2.1.1). Catalysed by transketolase: aptB (CRYO30217_03533), aptA (CRYO30217_03535).
2) D-Erythrose 4-phosphate + D-Fructose 6-phosphate <=> Sedoheptulose 7-phosphate + D-Glyceraldehyde 3-phosphate. Sedoheptulose 7-phosphate + D-Glyceraldehyde 3-phosphate <=> D-Erythrose 4-phosphate + D-Fructose 6-phosphate (R08575, EC 2.2.1.2). Catalysed by transaldolase: tal_1 (CRYO30217_01359).
3) Sedoheptulose 7-phosphate + D-Glyceraldehyde 3-phosphate <=> D-Ribose 5-phosphate + D-Xylulose 5-phosphate (R01641, EC 2.2.1.1). Catalysed by transketolase: aptB, aptA.
4) D-Xylulose 5-phosphate <=> D-Ribulose 5-phosphate. D-Ribulose 5-phosphate <=> D-Xylulose 5-phosphate (R01529, EC 5.1.3.1). Catalysed by ribulose-phosphate 3-epimerase: rpe (CRYO30217_01254).
5) D-Ribulose 5-phosphate <=> D-Ribose 5-phosphate. D-Ribose 5-phosphate <=> D-Ribulose 5-phosphate (R01056, EC 5.3.1.6). Catalysed by ribose 5-phosphate isomerase B: rpiB (CRYO30217_00001).

Reaction sequence 13
1) Pimeloyl-[acyl-carrier protein] <=> 8-Amino-7-oxononanoate. Pimeloyl-[acyl-carrier protein] + L-Alanine <=> 8-Amino-7-oxononanoate + Acyl-carrier protein + CO2 (R10124, EC 2.3.1.47). Catalysed by 8-amino-7-oxononanoate synthase: bioF (CRYO30217_01935).
2) New starting compound: Pimeloyl-CoA <=> 8-Amino-7-oxononanoate. Pimeloyl-CoA + L-Alanine <=> 8-Amino-7-oxononanoate + CoA + CO2 (R03210, EC 2.3.1.47). Catalysed by 8-amino-7-oxononanoate synthase: bioF.
3) 8-Amino-7-oxononanoate <=> 7,8-Diaminononanoate. S-Adenosyl-L-methionine + 8-Amino-7-oxononanoate <=> S-Adenosyl-4-methylthio-2-oxobutanoate + 7,8-Diaminononanoate (R03231, EC 2.6.1.62). Catalysed by adenosylmethionine---8-amino-7-oxononanoate aminotransferase: bioA (CRYO30217_01933).

The pathway described above: Metabolic pathways - Parvicella tangerina
KEGG pathway ptan01100
Class: Pathway map
